A KEGG organism pathway
Organism: Haloterrigena turkmenica (Prokaryotes > Archaea > Methanobacteriota > Haloterrigena) (part 6 of 7)
Projected from a reference pathway through KEGG orthologs, so not all of it need apply to this organism.

[Further reactions]
* (S)-Methylmalonate semialdehyde <=> L-3-Aminoisobutanoate. L-3-Aminoisobutanoate + 2-Oxoglutarate <=> (S)-Methylmalonate semialdehyde + L-Glutamate (R04188, EC 2.6.1.22). Catalysed by 4-aminobutyrate aminotransferase / (S)-3-amino-2-methylpropionate transaminase / 5-aminovalerate transaminase: Htur_4056.
* 2-Phenylacetamide <=> Phenylacetic acid. 2-Phenylacetamide + H2O <=> Phenylacetic acid + Ammonia (R02540, EC 3.5.1.4). Catalysed by amidase: Htur_4354.
* L-Phenylalanine <=> 2-Phenylacetamide. L-Phenylalanine + Oxygen <=> 2-Phenylacetamide + CO2 (R00698, EC 1.11.1.21). Catalysed by catalase-peroxidase: Htur_0927, Htur_2666.
* Mandelonitrile <=> Prunasin. Prunasin + H2O <=> Mandelonitrile + D-Glucose (R02558, EC 3.2.1.21). Catalysed by beta-glucosidase: Htur_2157, Htur_2399.
* Prunasin <=> Amygdalin. Prunasin + D-Glucose <=> Amygdalin + H2O (R02985, EC 3.2.1.21). Catalysed by beta-glucosidase: Htur_2157, Htur_2399.
* Isoquercitrin <=> Rutin. Rutin + H2O <=> Isoquercitrin + beta-L-Rhamnose (R13063, EC 3.2.1.40). Catalysed by alpha-L-rhamnosidase: Htur_3899.
* Quercetin <=> Isoquercitrin. Isoquercitrin + H2O <=> Quercetin + beta-D-Glucose (R13065, EC 3.2.1.21). Catalysed by beta-glucosidase: Htur_2157, Htur_2399.
* 4-Coumaryl alcohol <=> p-Hydroxyphenyl lignin (R04007, EC 1.11.1.21). Catalysed by catalase-peroxidase: Htur_0927, Htur_2666.
* Coniferyl alcohol <=> Guaiacyl lignin (R02596, EC 1.11.1.21). Catalysed by catalase-peroxidase: Htur_0927, Htur_2666.
* Sinapyl alcohol <=> Syringyl lignin (R03919, EC 1.11.1.21). Catalysed by catalase-peroxidase: Htur_0927, Htur_2666.
* Itaconate <=> Itaconyl-CoA. ATP + Itaconate + CoA <=> ADP + Orthophosphate + Itaconyl-CoA (R02404, EC 6.2.1.5). Catalysed by succinyl-CoA synthetase alpha subunit: Htur_2061; succinyl-CoA synthetase beta subunit: Htur_2062.
* Glycerone phosphate <=> Methylglyoxal. Glycerone phosphate <=> Methylglyoxal + Orthophosphate (R01016, EC 4.2.3.3). Catalysed by methylglyoxal synthase: Htur_2192.
* 6-Deoxy-5-ketofructose 1-phosphate <=> 2-Amino-3,7-dideoxy-D-threo-hept-6-ulosonic acid. L-Aspartate 4-semialdehyde + 6-Deoxy-5-ketofructose 1-phosphate <=> 2-Amino-3,7-dideoxy-D-threo-hept-6-ulosonic acid + Hydroxypyruvaldehyde phosphate (R08568, EC 2.2.1.10). Catalysed by fructose-bisphosphate aldolase / 2-amino-3,7-dideoxy-D-threo-hept-6-ulosonate synthase: Htur_0853.
* 2-Amino-3,7-dideoxy-D-threo-hept-6-ulosonic acid <=> 3-Dehydroquinate. 2-Amino-3,7-dideoxy-D-threo-hept-6-ulosonic acid + H2O + NAD+ <=> 3-Dehydroquinate + Ammonia + NADH + H+ (R08569, EC 1.4.1.24). Catalysed by 3-dehydroquinate synthase II: Htur_0813.
* GDP <=> GTP. GTP + Pyruvate <=> GDP + Phosphoenolpyruvate (R00430, EC 2.7.1.40). Catalysed by pyruvate kinase: Htur_0844.
* GTP <=> 3',5'-Cyclic GMP. GTP <=> 3',5'-Cyclic GMP + Diphosphate (R00434, EC 4.6.1.1). Catalysed by adenylate cyclase, class 2: Htur_1668.
* 3',5'-Cyclic GMP <=> GMP. 3',5'-Cyclic GMP + H2O <=> GMP (R01234, EC 3.1.4.17). Catalysed by 3',5'-cyclic-nucleotide phosphodiesterase: Htur_3426.
* Xanthosine 5'-phosphate <=> Xanthosine. Xanthosine 5'-phosphate + H2O <=> Xanthosine + Orthophosphate (R02719, EC 3.1.3.5). Catalysed by 5'/3'-nucleotidase: Htur_1422, Htur_1478; 5'-nucleotidase / UDP-sugar diphosphatase: Htur_0615.
* dGTP <=> dGMP. dGTP + H2O <=> dGMP + Diphosphate (R01855, EC 3.6.1.-). Catalysed by XTP/dITP diphosphohydrolase: Htur_3048.
* Deoxyguanosine <=> dGMP. dGMP + H2O <=> Deoxyguanosine + Orthophosphate (R01968, EC 3.1.3.5). Catalysed by 5'/3'-nucleotidase: Htur_1422, Htur_1478; 5'-nucleotidase / UDP-sugar diphosphatase: Htur_0615.
* GTP <=> 2-Amino-5-formylamino-6-(5-phospho-D-ribosylamino)pyrimidin-4(3H)-one. GTP + 3 H2O <=> 2-Amino-5-formylamino-6-(5-phospho-D-ribosylamino)pyrimidin-4(3H)-one + 2 Orthophosphate (R07306, EC 3.5.4.29). Catalysed by GTP cyclohydrolase IIa: Htur_1598.
* GTP <=> 7,8-Dihydroneopterin 2',3'-cyclic phosphate. GTP + H2O <=> 7,8-Dihydroneopterin 2',3'-cyclic phosphate + Formate + Diphosphate (R10348, EC 3.5.4.39). Catalysed by GTP cyclohydrolase IV: Htur_0488.
* Dihydrofolate <=> Folate. Dihydrofolate + NAD+ <=> Folate + NADH + H+ (R02235, EC 1.5.1.3). Catalysed by dihydrofolate reductase: Htur_1681.
* Folate <=> Tetrahydrofolate. Tetrahydrofolate + 2 NAD+ <=> Folate + 2 NADH + 2 H+ (R00937, EC 1.5.1.3). Catalysed by dihydrofolate reductase: Htur_1681.
* Tetrahydrofolate <=> 10-Formyltetrahydrofolate. 10-Formyltetrahydrofolate + H2O <=> Formate + Tetrahydrofolate (R00944, EC 3.5.1.10). Catalysed by formyltetrahydrofolate deformylase: Htur_0654, Htur_4711.
* Folinic acid <=> 5,10-Methenyltetrahydrofolate. ATP + Folinic acid + H+ <=> ADP + Orthophosphate + 5,10-Methenyltetrahydrofolate (R02301, EC 6.3.3.2). Catalysed by 5-formyltetrahydrofolate cyclo-ligase: Htur_0763.
* Tetrahydrofolate <=> 10-Formyltetrahydrofolate. L-Methionyl-tRNA + 10-Formyltetrahydrofolate <=> Tetrahydrofolate + N-Formylmethionyl-tRNA (R03940, EC 2.1.2.9). Catalysed by methionyl-tRNA formyltransferase: Htur_0712.
* Tetrahydrofolate <=> 5,10-Methenyltetrahydrofolate. 5'-Phosphoribosylglycinamide + 5,10-Methenyltetrahydrofolate + H2O <=> 5'-Phosphoribosyl-N-formylglycinamide + Tetrahydrofolate (R04326, EC 2.1.2.2). Catalysed by phosphoribosylglycinamide/phosphoribosylaminoimidazolecarboxamide formyltransferase: Htur_0785.
* Folate <=> Tetrahydrofolate. Tetrahydrofolate + 2 NADP+ <=> Folate + 2 NADPH + 2 H+ (R00940, EC 1.5.1.3). Catalysed by dihydrofolate reductase: Htur_1681.
* Dihydrofolate <=> Folate. Dihydrofolate + NADP+ <=> Folate + NADPH + H+ (R02236, EC 1.5.1.3). Catalysed by dihydrofolate reductase: Htur_1681.
* L-Methionine <=> Methanethiol. O-Acetyl-L-homoserine + Methanethiol <=> L-Methionine + Acetate (R00651, EC 2.5.1.49). Catalysed by O-acetylhomoserine (thiol)-lyase: Htur_0066, Htur_0628.
* Methanethiol <=> Hydrogen sulfide. Methanethiol + Oxygen + H2O <=> Hydrogen sulfide + Formaldehyde + Hydrogen peroxide (R01851, EC 1.8.3.4). Catalysed by methanethiol oxidase: Htur_3647, Htur_4229.
* Thiosulfate <=> Sulfite. Thiosulfate + Cyanide ion <=> Sulfite + Thiocyanate (R01931, EC 2.8.1.1). Catalysed by thiosulfate/3-mercaptopyruvate sulfurtransferase: Htur_0252, Htur_0253.
* Adenylyl sulfate <=> P1,P4-Bis(5'-adenosyl)tetraphosphate. Adenylyl sulfate + ATP <=> Sulfate + P1,P4-Bis(5'-adenosyl)tetraphosphate (R01618, EC 2.7.7.53). Catalysed by ATP adenylyltransferase: Htur_0551.
* AMP <=> Adenine. AMP + Diphosphate <=> Adenine + 5-Phospho-alpha-D-ribose 1-diphosphate (R00190, EC 2.4.2.7). Catalysed by adenine phosphoribosyltransferase: Htur_0884, Htur_2004, Htur_2490, Htur_2790.
* P1,P4-Bis(5'-adenosyl)tetraphosphate <=> ADP. ADP + ATP <=> Orthophosphate + P1,P4-Bis(5'-adenosyl)tetraphosphate (R00126, EC 2.7.7.53). Catalysed by ATP adenylyltransferase: Htur_0551.
* ATP <=> 3',5'-Cyclic AMP. ATP <=> 3',5'-Cyclic AMP + Diphosphate (R00089, EC 4.6.1.1). Catalysed by adenylate cyclase, class 2: Htur_1668.
* 3',5'-Cyclic AMP <=> AMP. 3',5'-Cyclic AMP + H2O <=> AMP (R00191, EC 3.1.4.17). Catalysed by 3',5'-cyclic-nucleotide phosphodiesterase: Htur_3426.
* dATP <=> dADP. dATP + Pyruvate <=> dADP + Phosphoenolpyruvate (R01138, EC 2.7.1.40). Catalysed by pyruvate kinase: Htur_0844.
* dADP <=> dAMP. ATP + dAMP <=> ADP + dADP (R01547, EC 2.7.4.3). Catalysed by adenylate kinase: Htur_2252; adenylate kinase: Htur_1901.
* dAMP <=> Deoxyadenosine. dAMP + H2O <=> Deoxyadenosine + Orthophosphate (R02088, EC 3.1.3.5). Catalysed by 5'/3'-nucleotidase: Htur_1422, Htur_1478; 5'-nucleotidase / UDP-sugar diphosphatase: Htur_0615.
* Cob(I)yrinate a,c diamide <=> Adenosyl cobyrinate a,c diamide. Cob(I)yrinate a,c diamide + ATP <=> Adenosyl cobyrinate a,c diamide + Triphosphate (R05220, EC 2.5.1.17). Catalysed by cob(I)alamin adenosyltransferase: Htur_2316; cob(I)alamin adenosyltransferase: Htur_5207.
* 1-(5'-Phosphoribosyl)-5-amino-4-imidazolecarboxamide <=> 5-Amino-4-imidazolecarboxyamide. 1-(5'-Phosphoribosyl)-5-amino-4-imidazolecarboxamide + Diphosphate <=> 5-Amino-4-imidazolecarboxyamide + 5-Phospho-alpha-D-ribose 1-diphosphate (R04378, EC 2.4.2.7). Catalysed by adenine phosphoribosyltransferase: Htur_0884, Htur_2004, Htur_2490, Htur_2790.
* Hypoxanthine <=> Adenine. Adenine + H2O <=> Hypoxanthine + Ammonia (R01244, EC 3.5.4.2). Catalysed by adenine deaminase: Htur_3930.
* 3-Methyl-2-oxobutanoic acid <=> [Dihydrolipoyllysine-residue (2-methylpropanoyl)transferase] S-(2-methylpropanoyl)dihydrolipoyllysine. 3-Methyl-2-oxobutanoic acid + Enzyme N6-(lipoyl)lysine <=> [Dihydrolipoyllysine-residue (2-methylpropanoyl)transferase] S-(2-methylpropanoyl)dihydrolipoyllysine + CO2 (R01701, EC 1.2.4.4). Catalysed by 2-oxoisovalerate dehydrogenase E1 component: Htur_2793.
* 2-Oxobutanoate <=> Propanoyl-CoA. 2 Oxidized ferredoxin + 2-Oxobutanoate + CoA <=> 2 Reduced ferredoxin + Propanoyl-CoA + CO2 + 2 H+ (R01199, EC 1.2.7.1). Catalysed by pyruvate ferredoxin oxidoreductase alpha subunit: Htur_1442; pyruvate ferredoxin oxidoreductase beta subunit: Htur_1443.
* 2-Oxobutanoate <=> 2-(alpha-Hydroxypropyl)thiamine diphosphate. 2-Oxobutanoate + Thiamin diphosphate <=> 2-(alpha-Hydroxypropyl)thiamine diphosphate + CO2 (R10996, EC 1.2.4.4). Catalysed by 2-oxoisovalerate dehydrogenase E1 component: Htur_2793.
* 2-(alpha-Hydroxypropyl)thiamine diphosphate <=> Enzyme N6-(S-propyldihydrolipoyl)lysine. 2-(alpha-Hydroxypropyl)thiamine diphosphate + Enzyme N6-(lipoyl)lysine <=> Enzyme N6-(S-propyldihydrolipoyl)lysine + Thiamin diphosphate (R10997, EC 1.2.4.4). Catalysed by 2-oxoisovalerate dehydrogenase E1 component: Htur_2793.
* (S)-3-Methyl-2-oxopentanoic acid <=> [Dihydrolipoyllysine-residue (2-methylpropanoyl)transferase] S-(2-methylbutanoyl)dihydrolipoyllysine. (S)-3-Methyl-2-oxopentanoic acid + Enzyme N6-(lipoyl)lysine <=> [Dihydrolipoyllysine-residue (2-methylpropanoyl)transferase] S-(2-methylbutanoyl)dihydrolipoyllysine + CO2 (R04225, EC 1.2.4.4). Catalysed by 2-oxoisovalerate dehydrogenase E1 component: Htur_2793.
* D-Fructose <=> D-Fructose 6-phosphate. ATP + D-Fructose <=> ADP + D-Fructose 6-phosphate (R00760, EC 2.7.1.4). Catalysed by fructokinase: Htur_1630, Htur_4085.
* D-Fructose <=> D-Fructose 1-phosphate. ATP + D-Fructose <=> ADP + D-Fructose 1-phosphate (R00866, EC 2.7.1.3). Catalysed by ketohexokinase: Htur_3222.
* D-Fructose 1-phosphate <=> Glycerone phosphate. D-Fructose 1-phosphate <=> Glycerone phosphate + D-Glyceraldehyde (R02568, EC 4.1.2.13). Catalysed by fructose-bisphosphate aldolase, class I: Htur_1166; fructose-bisphosphate aldolase / 2-amino-3,7-dideoxy-D-threo-hept-6-ulosonate synthase: Htur_0853.
* D-Fructose 1-phosphate <=> D-Fructose 1,6-bisphosphate. ATP + D-Fructose 1-phosphate <=> ADP + D-Fructose 1,6-bisphosphate (R13203, EC 2.7.1.56). Catalysed by 1-phosphofructokinase: Htur_2760.
* D-Fructose <=> D-Fructose 1-phosphate. Protein N(pi)-phospho-L-histidine + D-Fructose <=> Protein histidine + D-Fructose 1-phosphate (R03232, EC 2.7.1.202). Catalysed by fructose PTS system EIIA component: Htur_2758; fructose PTS system EIIB component: Htur_2755; fructose PTS system EIIBC or EIIC component: Htur_2759.
* beta-D-Glucose <=> beta-D-Glucose 6-phosphate. ATP + beta-D-Glucose <=> ADP + beta-D-Glucose 6-phosphate (R01600, EC 2.7.1.2). Catalysed by glucokinase: Htur_3069.
* alpha-D-Glucose <=> Dextrin. Dextrin + H2O <=> D-Glucose + Dextrin (R01791, EC 3.2.1.3). Catalysed by glucoamylase: Htur_2647; glucan 1,4-alpha-glucosidase: Htur_1460.
* CMP <=> Cytidine. CMP + H2O <=> Cytidine + Orthophosphate (R00511, EC 3.1.3.5). Catalysed by 5'/3'-nucleotidase: Htur_1422, Htur_1478; 5'-nucleotidase / UDP-sugar diphosphatase: Htur_0615.
* Cytidine <=> Uridine. Cytidine + H2O <=> Uridine + Ammonia (R01878, EC 3.5.4.5). Catalysed by cytidine deaminase: Htur_2461.
* CDP <=> CMP. ATP + CMP <=> ADP + CDP (R00512, EC 2.7.4.25). Catalysed by CMP/dCMP kinase: Htur_1945, Htur_2255.
* dCTP <=> dUTP. dCTP + H2O <=> dUTP + Ammonia (R02325, EC 3.5.4.13). Catalysed by dCTP deaminase: Htur_1470.
* dUDP <=> dUMP. ATP + dUMP <=> ADP + dUDP (R02098, EC 2.7.4.9). Catalysed by dTMP kinase: Htur_0637.
* L-Serine <=> 5,10-Methylenetetrahydromethanopterin. L-Serine + 5,6,7,8-Tetrahydromethanopterin <=> 5,10-Methylenetetrahydromethanopterin + Glycine + H2O (R09099, EC 2.1.2.1). Catalysed by glycine hydroxymethyltransferase: Htur_1701, Htur_4145, Htur_4749.
* Chitin <=> N-Acetyl-D-glucosamine. Chitin + H2O <=> N-Acetyl-D-glucosamine + Chitin (R01206, EC 3.2.1.14). Catalysed by chitinase: Htur_2175.
* Chitin <=> Chitobiose. Chitin + H2O <=> Chitobiose + Chitin (R02334, EC 3.2.1.14). Catalysed by chitinase: Htur_2175.
* Uroporphyrinogen I <=> Coproporphyrinogen I. Uroporphyrinogen I <=> Coproporphyrinogen I + 4 CO2 (R04972, EC 4.1.1.37). Catalysed by uroporphyrinogen decarboxylase: Htur_4344.
* Protoporphyrin <=> Magnesium protoporphyrin. ATP + Protoporphyrin + Magnesium cation + H2O <=> ADP + Orthophosphate + Magnesium protoporphyrin + 2 H+ (R03877, EC 6.6.1.1). Catalysed by magnesium chelatase subunit D: Htur_1006, Htur_3857; magnesium chelatase subunit I: Htur_3856.
* Heme <=> Heme O. Heme + H2O + trans,trans-Farnesyl diphosphate <=> Heme O + Diphosphate (R07411, EC 2.5.1.141). Catalysed by heme o synthase: Htur_1181.
* Heme O <=> Heme A. Heme O + H2O + 2 Acceptor <=> Heme A + 2 Reduced acceptor (R07412, EC 1.17.99.9). Catalysed by heme a synthase: Htur_2093.
* Hydroxyproline <=> L-1-Pyrroline-3-hydroxy-5-carboxylate. Hydroxyproline + NAD+ <=> L-1-Pyrroline-3-hydroxy-5-carboxylate + NADH + H+ (R03291, EC 1.5.1.2). Catalysed by pyrroline-5-carboxylate reductase: Htur_2207.
* Hydroxyproline <=> L-1-Pyrroline-3-hydroxy-5-carboxylate. Hydroxyproline + NADP+ <=> L-1-Pyrroline-3-hydroxy-5-carboxylate + NADPH + H+ (R03293, EC 1.5.1.2). Catalysed by pyrroline-5-carboxylate reductase: Htur_2207.
* alpha-D-Ribose 1-phosphate <=> D-Ribose 5-phosphate (R01057, EC 5.4.2.2, 5.4.2.7). Catalysed by phosphomannomutase / phosphoglucomutase: Htur_0084; phosphopentomutase: Htur_2460.
* UMP <=> Uridine. UMP + H2O <=> Uridine + Orthophosphate (R00963, EC 3.1.3.5). Catalysed by 5'/3'-nucleotidase: Htur_1422, Htur_1478; 5'-nucleotidase / UDP-sugar diphosphatase: Htur_0615.
* UMP <=> Uracil. UMP + Diphosphate <=> Uracil + 5-Phospho-alpha-D-ribose 1-diphosphate (R00966, EC 2.4.2.9). Catalysed by uracil phosphoribosyltransferase: Htur_0119.
* Riboflavin <=> FMN. CTP + Riboflavin <=> CDP + FMN (R08574, EC 2.7.1.161). Catalysed by riboflavin kinase, archaea type: Htur_2982, Htur_3829.
* Thiamin diphosphate <=> Thiamin triphosphate. Thiamin diphosphate + ADP <=> Thiamin triphosphate + AMP (R11319, EC 2.7.4.3). Catalysed by adenylate kinase: Htur_2252.
* Inositol 1-phosphate <=> myo-Inositol. Inositol 1-phosphate + H2O <=> myo-Inositol + Orthophosphate (R01185, EC 3.1.3.25). Catalysed by myo-inositol-1(or 4)-monophosphatase: Htur_2074, Htur_3821, Htur_3950.
* myo-Inositol <=> 2,4,6/3,5-Pentahydroxycyclohexanone. myo-Inositol + NAD+ <=> 2,4,6/3,5-Pentahydroxycyclohexanone + NADH + H+ (R01183, EC 1.1.1.18). Catalysed by myo-inositol 2-dehydrogenase / D-chiro-inositol 1-dehydrogenase: Htur_5258.
* 2,4,6/3,5-Pentahydroxycyclohexanone <=> 3D-3,5/4-Trihydroxycyclohexane-1,2-dione. 2,4,6/3,5-Pentahydroxycyclohexanone <=> 3D-3,5/4-Trihydroxycyclohexane-1,2-dione + H2O (R02782, EC 4.2.1.44). Catalysed by inosose dehydratase: Htur_4380, Htur_4393.
* Links Ubiquinol and Ubiquinone. 2 Ubiquinol + Oxygen + 4 H+ <=> 2 Ubiquinone + 2 H2O + 4 H+ (R11325, EC 7.1.1.7). Catalysed by cytochrome bd ubiquinol oxidase subunit I: Htur_4570; cytochrome bd ubiquinol oxidase subunit II: Htur_4571.
* Sucrose <=> D-Glucose + D-Fructose. Sucrose + H2O <=> D-Fructose + D-Glucose (R00801, EC 3.2.1.20, 3.2.1.26). Catalysed by alpha-glucosidase: Htur_3876, Htur_4015; beta-fructofuranosidase: Htur_4088, Htur_4094.
* D-Glucose <=> Sucrose. D-Glucose + Levan <=> Sucrose + Levan (R05140, EC 2.4.1.10). Catalysed by levansucrase: Htur_4097.
* UDP-glucose <=> alpha,alpha'-Trehalose 6-phosphate. UDP-glucose + alpha-D-Glucose 6-phosphate <=> UDP + alpha,alpha'-Trehalose 6-phosphate (R02737, EC 2.4.1.15). Catalysed by trehalose 6-phosphate synthase: Htur_5220.
* alpha,alpha'-Trehalose 6-phosphate <=> alpha,alpha-Trehalose. alpha,alpha'-Trehalose 6-phosphate + H2O <=> alpha,alpha-Trehalose + Orthophosphate (R02778, EC 3.1.3.12). Catalysed by trehalose 6-phosphate phosphatase: Htur_5219.
* Cellobiose <=> D-Glucose. Cellobiose + H2O <=> 2 D-Glucose (R00306, EC 3.2.1.21). Catalysed by beta-glucosidase: Htur_2157, Htur_2399.
* Cellulose <=> Cellodextrin. Cellulose + H2O <=> Cellulose + Cellodextrin (R11307, EC 3.2.1.4). Catalysed by endoglucanase: Htur_2510.
* Cellodextrin <=> Cellobiose. Cellodextrin + (n-2) H2O <=> (n-2) D-Glucose + Cellobiose (R02887, EC 3.2.1.21). Catalysed by beta-glucosidase: Htur_2157, Htur_2399.
* Cellodextrin <=> Cellobiose (R11308, EC 3.2.1.4). Catalysed by endoglucanase: Htur_2510.
* beta-D-Glucoside <=> D-Glucose. beta-D-Glucoside + H2O <=> D-Glucose + ROH (R03527, EC 3.2.1.21). Catalysed by beta-glucosidase: Htur_2157, Htur_2399.
* D-Glucuronolactone <=> D-Glucarate. D-Glucuronolactone + NAD+ + 2 H2O <=> D-Glucarate + NADH + H+ (R02957, EC 1.2.1.3). Catalysed by aldehyde dehydrogenase (NAD+): Htur_0356, Htur_0498, Htur_0525, Htur_1200, Htur_3822, Htur_4012, Htur_4061, Htur_4196, Htur_4733, Htur_4763.
* L-Arabinose <=> L-Arabinono-1,4-lactone. L-Arabinose + NAD+ <=> L-Arabinono-1,4-lactone + NADH + H+ (R01757, EC 1.1.1.376). Catalysed by L-arabinose 1-dehydrogenase [NAD(P)+]: Htur_2413.
* L-Arabinono-1,4-lactone <=> L-Arabinonate. L-Arabinono-1,4-lactone + H2O <=> L-Arabinonate (R02526, EC 3.1.1.15). Catalysed by D-xylono/L-arabinono-1,4-lactonase: Htur_4476.
* L-Arabinose <=> L-Arabinono-1,4-lactone. L-Arabinose + NADP+ <=> L-Arabinono-1,4-lactone + NADPH + H+ (R10787, EC 1.1.1.376). Catalysed by L-arabinose 1-dehydrogenase [NAD(P)+]: Htur_2413.
* Adenosyl cobyrinate hexaamide <=> Adenosyl cobinamide. Adenosyl cobyrinate hexaamide + (R)-1-Aminopropan-2-ol <=> Adenosyl cobinamide + H2O (R05226, EC 3.5.1.90). Catalysed by adenosylcobinamide hydrolase: Htur_2838.
* Indole-3-acetaldehyde <=> Indole-3-acetate. Indole-3-acetaldehyde + NAD+ + H2O <=> Indole-3-acetate + NADH + H+ (R02678, EC 1.2.1.3). Catalysed by aldehyde dehydrogenase (NAD+): Htur_0356, Htur_0498, Htur_0525, Htur_1200, Htur_3822, Htur_4012, Htur_4061, Htur_4196, Htur_4733, Htur_4763.
* (Indol-3-yl)acetamide <=> Indole-3-acetate. (Indol-3-yl)acetamide + H2O <=> Indole-3-acetate + Ammonia (R03096, EC 3.5.1.4). Catalysed by amidase: Htur_4354.
* Phenylacetyl-CoA <=> Phenylacetic acid. Phenylacetyl-CoA + H2O <=> Phenylacetic acid + CoA (R09840, EC 3.1.2.-). Catalysed by acyl-CoA thioesterase: Htur_2890, Htur_4159.
* 3-Hydroxyanthranilate <=> Cinnavalininate. 2 3-Hydroxyanthranilate + 4 Oxygen <=> Cinnavalininate + 2 Superoxide + 2 Hydrogen peroxide + 2 H+ (R02670, EC 1.11.1.21, 1.11.1.6). Catalysed by catalase: Htur_1719; catalase-peroxidase: Htur_0927, Htur_2666.
* Nicotinate D-ribonucleotide <=> Nicotinate. Nicotinate D-ribonucleotide + Diphosphate + ADP + Orthophosphate <=> Nicotinate + 5-Phospho-alpha-D-ribose 1-diphosphate + ATP + H2O + H+ (R01724, EC 6.3.4.21). Catalysed by nicotinate phosphoribosyltransferase: Htur_0402.
* Nicotinate D-ribonucleotide <=> Nicotinate D-ribonucleoside. Nicotinate D-ribonucleotide + H2O <=> Nicotinate D-ribonucleoside + Orthophosphate (R03346, EC 3.1.3.5). Catalysed by 5'/3'-nucleotidase: Htur_1422, Htur_1478; 5'-nucleotidase / UDP-sugar diphosphatase: Htur_0615.
* NAD+ <=> NADP+. ATP + NAD+ <=> ADP + NADP+ (R00104, EC 2.7.1.23). Catalysed by NAD+ kinase: Htur_0484, Htur_1092.
* NAD+ <=> Nicotinamide. NAD+ + Histone N6-acetyl-L-lysine + H2O <=> Nicotinamide + Histone-L-lysine + O-Acetyl-ADP-ribose + H+ (R10633, EC 2.3.1.286). Catalysed by NAD-dependent protein deacetylase/lipoamidase: Htur_2682.
* NAD+ <=> Nicotinamide. NAD+ + Protein N6-acetyl-L-lysine + H2O <=> Nicotinamide + Protein lysine + O-Acetyl-ADP-ribose + H+ (R10634, EC 2.3.1.286). Catalysed by NAD-dependent protein deacetylase/lipoamidase: Htur_2682.
* dGDP <=> dGTP. dGTP + Pyruvate <=> dGDP + Phosphoenolpyruvate (R01858, EC 2.7.1.40). Catalysed by pyruvate kinase: Htur_0844.
* dCDP <=> dCMP. ATP + dCMP <=> ADP + dCDP (R01665, EC 2.7.4.25). Catalysed by CMP/dCMP kinase: Htur_1945, Htur_2255.
* Links Enzyme N6-(lipoyl)lysine + 4-Methyl-2-oxopentanoate and [Dihydrolipoyllysine-residue (2-methylpropanoyl)transferase] S-(3-methylbutanoyl)dihydrolipoyllysine. 4-Methyl-2-oxopentanoate + Enzyme N6-(lipoyl)lysine <=> [Dihydrolipoyllysine-residue (2-methylpropanoyl)transferase] S-(3-methylbutanoyl)dihydrolipoyllysine + CO2 (R01702, EC 1.2.4.4). Catalysed by 2-oxoisovalerate dehydrogenase E1 component: Htur_2793.
* 1,4-beta-D-Mannan <=> D-Mannose. 1,4-beta-D-Mannan + (n-1) H2O <=> n D-Mannose (R01332, EC 3.2.1.78). Catalysed by mannan endo-1,4-beta-mannosidase: Htur_4674; mannan endo-1,4-beta-mannosidase: Htur_4673.
* L-Alanine <=> Pyruvate. L-Alanine + NAD+ + H2O <=> Pyruvate + Ammonia + NADH + H+ (R00396, EC 1.4.1.1). Catalysed by alanine dehydrogenase: Htur_1536, Htur_3660, Htur_4059.
* 2,3-Dihydroxytoluene <=> 2-Hydroxy-6-keto-2,4-heptadienoate. 2,3-Dihydroxytoluene + Oxygen <=> 2-Hydroxy-6-keto-2,4-heptadienoate (R04089, EC 1.13.11.2). Catalysed by catechol 2,3-dioxygenase: Htur_3542, Htur_4217.
* Formate <=> CO2. Formate + NAD+ <=> H+ + CO2 + NADH (R00519, EC 1.17.1.9). Catalysed by formate dehydrogenase major subunit: Htur_1038, Htur_2352, Htur_4117, Htur_4119, Htur_4120, Htur_4160, Htur_4746; formate dehydrogenase iron-sulfur subunit: Htur_2351.
* Formate <=> CO2. Formate + Coenzyme F420 <=> CO2 + Reduced coenzyme F420 (R10797, EC 1.17.98.3). Catalysed by formate dehydrogenase (coenzyme F420) alpha subunit: Htur_0685.
* 4-Guanidinobutanamide <=> 4-Guanidinobutanoate. 4-Guanidinobutanamide + H2O <=> 4-Guanidinobutanoate + Ammonia (R03180, EC 3.5.1.4). Catalysed by amidase: Htur_4354.
* Indole <=> L-Tryptophan. L-Tryptophan + H2O <=> Indole + Pyruvate + Ammonia (R00673, EC 4.1.99.1). Catalysed by tryptophanase: Htur_0018.
* Indole <=> L-Tryptophan. L-Serine + Indole <=> L-Tryptophan + H2O (R00674, EC 4.2.1.20). Catalysed by tryptophan synthase alpha chain: Htur_0854; tryptophan synthase beta chain: Htur_0855, Htur_3184.
* O-Phospho-L-serine <=> L-Cysteine. O-Phospho-L-serine + Hydrogen sulfide <=> L-Cysteine + Orthophosphate (R07274, EC 2.5.1.47). Catalysed by cysteine synthase: Htur_0783, Htur_1674.
* Thiamine <=> 5-(2-Hydroxyethyl)-4-methylthiazole + 4-Amino-5-hydroxymethyl-2-methylpyrimidine. Thiamine + H2O <=> 4-Amino-5-hydroxymethyl-2-methylpyrimidine + 5-(2-Hydroxyethyl)-4-methylthiazole + H+ (R02133, EC 3.5.99.2). Catalysed by thiaminase (transcriptional activator TenA): Htur_2707.
* 4-Amino-5-aminomethyl-2-methylpyrimidine <=> 4-Amino-5-hydroxymethyl-2-methylpyrimidine. 4-Amino-5-aminomethyl-2-methylpyrimidine + H2O <=> 4-Amino-5-hydroxymethyl-2-methylpyrimidine + Ammonia (R09993, EC 3.5.99.2). Catalysed by thiaminase (transcriptional activator TenA): Htur_2707.
* Androstenedione <=> Androsta-1,4-diene-3,17-dione. Androstenedione + Acceptor <=> Androsta-1,4-diene-3,17-dione + Reduced acceptor (R09884, EC 1.3.99.4). Catalysed by 3-oxosteroid 1-dehydrogenase: Htur_3820.
* Thymidine <=> dTMP. dTMP + H2O <=> Thymidine + Orthophosphate (R01569, EC 3.1.3.5). Catalysed by 5'/3'-nucleotidase: Htur_1422, Htur_1478; 5'-nucleotidase / UDP-sugar diphosphatase: Htur_0615.
* 7,8-Diaminononanoate <=> 8-Amino-7-(carboxyamino)nonanoate. 7,8-Diaminononanoate + CO2 <=> 8-Amino-7-(carboxyamino)nonanoate (R12933, EC 6.3.3.3). Catalysed by dethiobiotin synthetase: Htur_1911.
* 3-Oxopimeloyl-CoA <=> Glutaryl-CoA. 3-Oxopimeloyl-CoA + CoA <=> Glutaryl-CoA + Acetyl-CoA (R05586, EC 2.3.1.16). Catalysed by acetyl-CoA acyltransferase: Htur_0389, Htur_1431.
* Biotin <=> Biotinyl-5'-AMP. ATP + Biotin <=> Diphosphate + Biotinyl-5'-AMP (R01074, EC 6.3.4.15). Catalysed by BirA family transcriptional regulator, biotin operon repressor / biotin---[acetyl-CoA-carboxylase] ligase: Htur_2669.
* Biotinyl-5'-AMP <=> Holo-[carboxylase]. Biotinyl-5'-AMP + Apo-[carboxylase] <=> AMP + Holo-[carboxylase] (R05145, EC 6.3.4.15). Catalysed by BirA family transcriptional regulator, biotin operon repressor / biotin---[acetyl-CoA-carboxylase] ligase: Htur_2669.
* Urea <=> HCO3-. Urea + 2 H2O <=> HCO3- + 2 Ammonia (R13420, EC 3.5.1.5). Catalysed by urease subunit alpha: Htur_1558; urease subunit beta: Htur_1559; urease subunit gamma: Htur_1557.
* HCO3- <=> CO2. HCO3- + H+ <=> CO2 + H2O (R10092, EC 4.2.1.1). Catalysed by carbonic anhydrase: Htur_0295.
* Starch <=> alpha-D-Glucose. Starch + H2O <=> D-Glucose + Starch (R01790, EC 3.2.1.3). Catalysed by glucoamylase: Htur_2647; glucan 1,4-alpha-glucosidase: Htur_1460.
* Starch <=> Dextrin. Starch <=> Dextrin + Maltose (R02112, EC 3.2.1.1, 3.2.1.133). Catalysed by alpha-amylase: Htur_2110; cyclomaltodextrinase / maltogenic alpha-amylase / neopullulanase: Htur_2652.
* Cyclomaltodextrin <=> Maltodextrin. Cyclomaltodextrin + H2O <=> Maltodextrin (R03122, EC 3.2.1.54). Catalysed by cyclomaltodextrinase / maltogenic alpha-amylase / neopullulanase: Htur_2652.
* Maltodextrin <=> Maltose. Maltodextrin + H2O <=> Maltose (R11262, EC 3.2.1.1, 3.2.1.133). Catalysed by alpha-amylase: Htur_2110; cyclomaltodextrinase / maltogenic alpha-amylase / neopullulanase: Htur_2652.
* Maltose <=> D-Glucose. Maltose + H2O <=> 2 D-Glucose (R00028, EC 3.2.1.20). Catalysed by alpha-glucosidase: Htur_3876, Htur_4015.
* S-Adenosyl-L-homocysteine <=> S-Inosyl-L-homocysteine. S-Adenosyl-L-homocysteine + H2O <=> S-Inosyl-L-homocysteine + Ammonia (R00193, EC 3.5.4.28). Catalysed by 5-methylthioadenosine/S-adenosylhomocysteine deaminase: Htur_0145, Htur_3918, Htur_3952.
* 4a-Hydroxytetrahydrobiopterin <=> Dihydrobiopterin. 4a-Hydroxytetrahydrobiopterin <=> Dihydrobiopterin + H2O (R04734, EC 4.2.1.96). Catalysed by 4a-hydroxytetrahydrobiopterin dehydratase: Htur_3244.
* Tetrahydrobiopterin <=> 7,8-Dihydrobiopterin. Tetrahydrobiopterin + NADP+ <=> 7,8-Dihydrobiopterin + NADPH + H+ (R11765, EC 1.5.1.3). Catalysed by dihydrofolate reductase: Htur_1681.
* Naringenin 7-O-beta-D-glucoside <=> Naringin. Naringin + H2O <=> Naringenin 7-O-beta-D-glucoside + beta-L-Rhamnose (R13064, EC 3.2.1.40). Catalysed by alpha-L-rhamnosidase: Htur_3899.
* Naringenin <=> Naringenin 7-O-beta-D-glucoside. Naringenin 7-O-beta-D-glucoside + H2O <=> Naringenin + beta-D-Glucose (R13081, EC 3.2.1.21). Catalysed by beta-glucosidase: Htur_2157, Htur_2399.
* L-2,4-Diaminobutanoate <=> 1,3-Diaminopropane. L-2,4-Diaminobutanoate <=> 1,3-Diaminopropane + CO2 (R07650, EC 4.1.1.86). Catalysed by L-2,4-diaminobutyrate decarboxylase: Htur_0214.
* (S)-4-Hydroxymandelonitrile <=> Dhurrin. Dhurrin + H2O <=> (S)-4-Hydroxymandelonitrile + beta-D-Glucose (R10035, EC 3.2.1.21). Catalysed by beta-glucosidase: Htur_2157, Htur_2399.
* Formaldehyde <=> Formate. Formaldehyde + NAD+ + H2O <=> Formate + NADH + H+ (R00604, EC 1.2.1.46). Catalysed by glutathione-independent formaldehyde dehydrogenase: Htur_0678, Htur_4723.
* D-Galactaro-1,4-lactone <=> 5-Dehydro-4-deoxy-D-glucarate (R10847, EC 5.5.1.27). Catalysed by D-galactarolactone cycloisomerase: Htur_4435.
* Molybdoenzyme molybdenum cofactor <=> Guanylyl molybdenum cofactor. Molybdoenzyme molybdenum cofactor + GTP <=> Guanylyl molybdenum cofactor + Diphosphate (R11581, EC 2.7.7.77). Catalysed by molybdenum cofactor guanylyltransferase: Htur_2113.
* Molybdoenzyme molybdenum cofactor <=> Cytidylyl molybdenum cofactor. Molybdoenzyme molybdenum cofactor + CTP <=> Cytidylyl molybdenum cofactor + Diphosphate (R11582, EC 2.7.7.76). Catalysed by molybdenum cofactor cytidylyltransferase: Htur_3932.
* Sarcosine <=> Betaine. 2 S-Adenosyl-L-methionine + Sarcosine <=> 2 S-Adenosyl-L-homocysteine + Betaine (R10061, EC 2.1.1.157). Catalysed by sarcosine/dimethylglycine N-methyltransferase: Htur_0668.
* gamma-L-Glutamyl-L-cysteine <=> Bis-gamma-glutamylcystine. 2 gamma-L-Glutamyl-L-cysteine + NADP+ <=> Bis-gamma-glutamylcystine + NADPH + H+ (R02742, EC 1.8.1.13). Catalysed by bis-gamma-glutamylcystine reductase: Htur_3212.
* Propanoate <=> Propanoyl-CoA. ATP + Propanoate + CoA <=> ADP + Orthophosphate + Propanoyl-CoA (R00920, EC 6.2.1.13). Catalysed by acetate---CoA ligase (ADP-forming): Htur_1637.
* Propanoate <=> Propanoyl-CoA. ATP + Propanoate + CoA <=> AMP + Diphosphate + Propanoyl-CoA (R00925, EC 6.2.1.1). Catalysed by acetyl-CoA synthetase: Htur_0011, Htur_0976, Htur_0978, Htur_1099, Htur_1328, Htur_1946, Htur_4369.

The pathway described above: Metabolic pathways - Haloterrigena turkmenica
KEGG pathway htu01100
